Cardiolipin Biosynthesis CL(14:0/16:0/18:0/24:1(9Z)) (SMP0008161, PW009019)

Organism: Saccharomyces cerevisiae
Category: Metabolite Pathway / Metabolic

Summary
The biosynthesis of cardiolipin (CL) begins in the endoplasmic reticulum. Glycerone phosphate interacts with an NADPH resulting in the release of NADP and glycerol 3-phosphate. Glycerol 3-phosphate reacts with glycerol-3-phosphate O-acyltransferase resulting in the release of 1-acyl-sn-glycerol 3-phosphate (lysophosphatidic acid or LysoPA). The resulting compound reacts with an acyl-CoA via lysophosphatidate acyltransferase, resulting in the release of a phosphatidic acid (PA or 1,2-diacyl-sn-glycerol 3-phosphate). Phosphatidic acid is transported to the mitochondrial outer membrane. Once in, it gets transported into the mitochondrial inner membrane. The phosphatidic acid reacts with cytidine triphosphate through a phosphatidate cytidyltransferase resulting in the release of a CDP-diacylglycerol (CDP-DG). The resulting compound reacts with a glycerol 3-phosphate through a CDP-diacylglycerol-glycerol-3-phosphate 3-phosphatidyltransferase resulting in the release of cytidine monophosphate and phosphatidylglycerophosphate (PGP). PGP reacts with phosphatidylglycerophosphatase GEP4 resulting in the release of phosphatidylglycerol (PG). PG reacts with a CDP-DG through a cardiolipin synthase resulting in the release of CL and cytidine monophosphate. Cardiolipin remodelling begins with the removal of an acyl chain to form 1-monolysocardiolipin (1-MLCL) via the lipase Cld1p. This is followed by the enzyme Taz1p transferring an acyl chain from a phospholipid (e.g. phosphatidylcholine) to reform cardiolipin.

Reactions
1. Hydrogen Ion + Glycerone phosphate + NADPH => NADP + Glycerol 3-phosphate
2. (2E)-Hexadecenoyl-CoA + Glycerol 3-phosphate => Coenzyme A + 1-palmitoylglycerol 3-phosphate; catalysed by Glycerol-3-phosphate O-acyltransferase (GPT2, SCT1)
3. Palmityl-CoA + 1-palmitoylglycerol 3-phosphate => Coenzyme A + PA(14:0/16:0); catalysed by oleoyl-CoA: lysophosphatidate acyltransferase (LOA1, ALE1, TGL4, SLC1, TGL5)
4. Transport: PA(14:0/16:0) [Mitochondrial Outer Membrane] => PA(14:0/16:0) [Inner Membrane]; transporter: Ups1/Mdm35p heterodimer (UPS1, MDM35)
5. Transport: PA(14:0/16:0) [Endoplasmic Reticulum] => PA(14:0/16:0) [Mitochondrial Outer Membrane]; transporter: ERMES COMPLEX (MMM1, MDM12, MDM10, MDM34)
6. Cytidine triphosphate + Hydrogen Ion + PA(14:0/16:0) => CDP-DG(14:0/16:0) + Pyrophosphate; catalysed by Phosphatidate cytidylyltransferase (CDS1, TAM41); EC 2.7.7.41
7. CDP-DG(14:0/16:0) + Glycerol 3-phosphate => PGP(14:0/16:0) + Cytidine monophosphate + Hydrogen Ion; catalysed by CDP-diacylglycerol--glycerol-3-phosphate 3-phosphatidyltransferase (PGS1); EC 2.7.8.5
8. PGP(14:0/16:0) + Water => PG(14:0/16:0) + Phosphate; catalysed by Phosphatidylglycerophosphatase GEP4, mitochondrial (GEP4); EC 3.1.3.27
9. PG(14:0/16:0) + CDP-DG(18:0/24:1(9Z)) => Cytidine monophosphate + Hydrogen Ion + CL(14:0/16:0/18:0/24:1(9Z)); catalysed by Cardiolipin synthase (CMP-forming) (CRD1); EC 2.7.8.41
10. CL(14:0/16:0/18:0/24:1(9Z)) => CL(14:0/16:0/18:0/24:1(9Z)) (the change is not specified)
11. CL(14:0/16:0/18:0/24:1(9Z)) => 1-MLCL(0:0/14:0/16:0/18:0); catalysed by lipase Cldp1 (CENPK1137D_3078)
12. 1-MLCL(0:0/14:0/16:0/18:0) => 2-MLCL(14:0/16:0/18:0/0:0)
13. 2-MLCL(14:0/16:0/18:0/0:0) => 2-MLCL(14:0/16:0/18:0/0:0) (the change is not specified)
14. 2-MLCL(14:0/16:0/18:0/0:0) => CL(14:0/16:0/18:0/24:1(9Z)); catalysed by transacylase Taz1p (CENPK1137D_1833)

Proteins
Glycerol-3-phosphate O-acyltransferase 2 (GPT2, P36148); Glycerol-3-phosphate O-acyltransferase 1 (SCT1, P32784); acyl-CoA:lyso-phospholipid acyltransferase (ALE1, Q08548); Probable 1-acyl-sn-glycerol-3-phosphate acyltransferase (SLC1, P33333); Lipase 4 (TGL4, P36165); Lysophosphatidic acid:oleoyl-CoA acyltransferase 1 (LOA1, Q06508); Lipase 5 (TGL5, Q12043); CDP-diacylglycerol--glycerol-3-phosphate 3-phosphatidyltransferase (PGS1, P25578); Phosphatidate cytidylyltransferase, mitochondrial (TAM41, P53230); Phosphatidylglycerophosphatase GEP4, mitochondrial (GEP4, P38812); Protein UPS1, mitochondrial (UPS1, Q05776); Mitochondrial distribution and morphology protein 34 (MDM34, P53083); Phosphatidate cytidylyltransferase (CDS1, P38221); Mitochondrial distribution and morphology protein 35 (MDM35, O60200); Maintenance of mitochondrial morphology protein 1 (MMM1, P41800); Mitochondrial distribution and morphology protein 10 (MDM10, P18409); Mitochondrial distribution and morphology protein 12 (MDM12, Q92328); Cardiolipin synthase (CMP-forming) (CRD1, Q07560); lipase Cldp1 (CENPK1137D_3078, N1P9W4); transacylase Taz1p (CENPK1137D_1833, N1NWI7)

Metabolites
(2E)-Hexadecenoyl-CoA; 1-MLCL(0:0/14:0/16:0/18:0); 1-palmitoylglycerol 3-phosphate; 2-MLCL(14:0/16:0/18:0/0:0); CDP-DG(14:0/16:0); CDP-DG(18:0/24:1(9Z)); CL(14:0/16:0/18:0/24:1(9Z)); Coenzyme A; Cytidine monophosphate; Cytidine triphosphate; Glycerol 3-phosphate; Glycerone phosphate; Hydrogen Ion; NADP; NADPH; PA(14:0/16:0); PG(14:0/16:0); PGP(14:0/16:0); Palmityl-CoA; Phosphate; Pyrophosphate; Water

References
PMID 8196651, PMID 7961476, PMID 15210723, PMID 7476212, PMID 8789261, PMID 9169874, PMID 11544256, PMID 8196765, PMID 24374639, PMID 7608137, PMID 1332308, PMID 8972579, PMID 8203164